Folate biosynthesis in Escherichia coli (strain UTI89 / UPEC)
Subsystem of Path2Models BMID000000141092, a genome-scale metabolic model of Escherichia coli (strain UTI89 / UPEC). It holds 29 reactions and 30 genes.
The model assigns no subsystems; reactions are grouped by the KEGG pathway of their KEGG reaction, so a group may be only a fragment of its pathway. Arrows are two-way because the pipeline did not curate directions.

1. dihydrofolate:NAD+ oxidoreductase, EC 1.5.1.3
   H(+) + NADH(2-) + folate ⇌ dihydrofolate(2-) + NAD(+)  (intracellular)
   Genes: UTI89_C0054

2. 5,6,7,8-tetrahydrofolate:NAD+ oxidoreductase, EC 1.5.1.3
   H(+) + NADH(2-) + dihydrofolate(2-) ⇌ (6S)-5,6,7,8-tetrahydrofolate + NAD(+)  (intracellular)
   Genes: UTI89_C0054 or UTI89_C1794

3. 5,6,7,8-tetrahydrofolate:NAD+ oxidoreductase, EC 1.5.1.3
   2 H(+) + 2 NADH(2-) + folate ⇌ (6S)-5,6,7,8-tetrahydrofolate + 2 NAD(+)  (intracellular)
   Genes: UTI89_C0054

4. 5,6,7,8-tetrahydrofolate:NADP+ oxidoreductase, EC 1.5.1.3
   H(+) + dihydrofolate(2-) + NADPH ⇌ NADP(+) + (6S)-5,6,7,8-tetrahydrofolate  (intracellular)
   Genes: UTI89_C0054 or UTI89_C1794 or MetaCyc_GHPQ_53_MONOMER

5. dihydrofolate:NADP+ oxidoreductase, EC 1.5.1.3
   H(+) + NADPH + folate ⇌ dihydrofolate(2-) + NADP(+)  (intracellular)
   Genes: UTI89_C0054

6. 7,8-dihydropteroate:L-glutamate ligase (ADP-forming), EC 6.3.2.12, 6.3.2.17
   H(+) + dihydrofolate(2-) + ADP + phosphate ⇌ ATP + L-glutamate + 7,8-dihydropteroate  (intracellular)
   Genes: UTI89_C2600 or MetaCyc_GHPQ_2582_MONOMER

7. 2-amino-4-hydroxy-6-hydroxymethyl-7,8-dihydropteridine-diphosphate:4-aminobenzoate 2-amino-4-hydroxydihydropteridine-6-methenyltransferase, EC 2.5.1.15
   2-Amino-4-hydroxy-6-hydroxymethyl-7,8-dihydropteridine diphosphate + 4-aminobenzoate ⇌ diphosphate(3-) + 7,8-dihydropteroate  (intracellular)
   Genes: UTI89_C3609 or MetaCyc_GHPQ_3583_MONOMER

8. 2-amino-4-hydroxy-6-hydroxymethyl-7,8-dihydropteridine:4-aminobenzoate 2-amino-4-hydroxydihydropteridine-6-methenyltransferase, EC 2.5.1.15
   H2O + 7,8-dihydropteroate ⇌ 4-aminobenzoate + 2-amino-6-(hydroxymethyl)-7,8-dihydropteridin-4-ol  (intracellular)
   Genes: UTI89_C3609

9. ATP:2-amino-4-hydroxy-6-hydroxymethyl-7,8-dihydropteridine 6'-pyrophosphotransferase, EC 2.7.6.3
   H(+) + 2-Amino-4-hydroxy-6-hydroxymethyl-7,8-dihydropteridine diphosphate + AMP ⇌ ATP + 2-amino-6-(hydroxymethyl)-7,8-dihydropteridin-4-ol  (intracellular)
   Genes: UTI89_C0156 or MetaCyc_GHPQ_155_MONOMER

10. 2-amino-4-hydroxy-6-(D-erythro-1,2,3-trihydroxypropyl)-7,8-dihydropteridine glycolaldehyde-lyase, EC 4.1.2.25
   7,8-dihydroneopterin ⇌ glycolaldehyde + 2-amino-6-(hydroxymethyl)-7,8-dihydropteridin-4-ol  (intracellular)
   Genes: UTI89_C3494 or MetaCyc_GHPQ_3469_MONOMER

11. 4-amino-4-deoxychorismate pyruvate-lyase, EC 4.1.3.38
   H(+) + pyruvate + 4-aminobenzoate ⇌ 4-amino-4-deoxychorismate(1-)  (intracellular)
   Genes: UTI89_C1222 or MetaCyc_GHPQ_1212_MONOMER

12. chorismate:L-glutamine aminotransferase, EC 2.6.1.85
   chorismate(2-) + L-glutamine zwitterion ⇌ 4-amino-4-deoxychorismate(1-) + L-glutamate  (intracellular)
   Genes: UTI89_C2008 or UTI89_C3863 or MetaCyc_GHPQ_1992_MONOMER or MetaCyc_GHPQ_3826_MONOMER

13. Tetrahydrofolyl-[Glu](n):L-glutamate gamma-ligase (ADP-forming), EC 6.3.2.17
   Tetrahydrofolyl-[Glu](n) + ATP + L-glutamate ⇌ Tetrahydrofolyl-[Glu](n) + ADP + phosphate  (intracellular)
   Genes: UTI89_C2600

14. Tetrahydrofolate:L-glutamate gamma-ligase (ADP-forming), EC 6.3.2.17
   ATP + (6S)-5,6,7,8-tetrahydrofolate + L-glutamate ⇌ a tetrahydrofolate-glutamate + ADP + phosphate  (intracellular)
   Genes: UTI89_C2600

15. GTP 8,9-lyase (cyclic pyranopterin monophosphate-forming), EC 4.1.99.18
   H2O + GTP ⇌ diphosphate(3-) + cyclic pyranopterin monophosphate hydrate  (intracellular)
   Genes: UTI89_C0780 or UTI89_C0783

16. R09395
   cyclic pyranopterin monophosphate hydrate + 2 a sulfur acceptor ⇌ Molybdopterin  (intracellular)
   Genes: UTI89_C0784 or UTI89_C0785

17. R04638, EC 3.6.1.-, 3.6.1.n4
   H2O + 7,8-dihydroneopterin 3'-triphosphate(4-) ⇌ H(+) + diphosphate(3-) + 7,8-dihydroneopterin 3'-phosphate(2-)  (intracellular)
   Genes: MetaCyc_GHPQ_2052_MONOMER

18. R04621, EC 3.6.1.-
   phosphate + 7,8-dihydroneopterin ⇌ 7,8-dihydroneopterin 3'-phosphate(2-) + H2O  (intracellular)

19. 5,6,7,8-tetrahydrofolate:NADP+ oxidoreductase, EC 1.5.1.3
   2 H(+) + 2 NADPH + folate ⇌ 2 NADP(+) + (6S)-5,6,7,8-tetrahydrofolate  (intracellular)
   Genes: UTI89_C0054

20. 7-aminomethyl-7-carbaguanine:NADP+ oxidoreductase, EC 1.7.1.13
   3 H(+) + 7-cyano-7-deazaguanine + 2 NADPH ⇌ 7-ammoniomethyl-7-deazaguanine + 2 NADP(+)  (intracellular)
   Genes: UTI89_C3164 or MetaCyc_GHPQ_3140_MONOMER

21. GTP 8,9-hydrolase, EC 3.5.4.16
   H(+) + H2O + GTP ⇌ Formamidopyrimidine nucleoside triphosphate  (intracellular)
   Genes: UTI89_C2427

22. formamidopyrimidine nucleoside triphosphate amidohydrolase, EC 3.5.4.16
   H2O + Formamidopyrimidine nucleoside triphosphate ⇌ 2 H(+) + formate + triaminopyrimidine triphosphate  (intracellular)
   Genes: UTI89_C2427

23. 2,5-Diaminopyrimidine nucleoside triphosphate mutase, EC 3.5.4.16
   H(+) + triaminopyrimidine triphosphate ⇌ 2,5-Diamino-6-(5'-triphosphoryl-3',4'-trihydroxy-2'-oxopentyl)- amino-4-oxopyrimidine  (intracellular)
   Genes: UTI89_C2427

24. 2-Amino-4-hydroxy-6-(erythro-1,2,3-trihydroxypropyl) dihydropteridine triphosphate hydrolase, EC 3.5.4.16
   H(+) + H2O + 7,8-dihydroneopterin 3'-triphosphate(4-) ⇌ 2,5-Diamino-6-(5'-triphosphoryl-3',4'-trihydroxy-2'-oxopentyl)- amino-4-oxopyrimidine  (intracellular)
   Genes: UTI89_C2427

25. 7-carboxy-7-carbaguanine:ammonia ligase (ADP-forming), EC 6.3.4.20
   H(+) + H2O + 7-cyano-7-deazaguanine + ADP + phosphate ⇌ NH4(+) + ATP + 7-carboxy-7-deazaguanine  (intracellular)
   Genes: UTI89_C0472

26. 6-carboxy-5,6,7,8-tetrahydropterin ammonia-lyase, EC 4.3.99.3
   H(+) + 6-carboxy-5,6,7,8-tetrahydropterin ⇌ NH4(+) + 7-carboxy-7-deazaguanine  (intracellular)
   Genes: UTI89_C3140

27. 2-Amino-4-hydroxy-6-(erythro-1,2,3-trihydroxypropyl) dihydropteridine triphosphate phosphohydrolase (alkaline optimum), EC 3.1.3.1
   3 H2O + 7,8-dihydroneopterin 3'-triphosphate(4-) ⇌ 2 H(+) + 3 phosphate + 7,8-dihydroneopterin  (intracellular)
   Genes: UTI89_C0402

28. 2-amino-4-hydroxy-6-(erythro-1,2,3-trihydroxypropyl) dihydropteridine triphosphate lyase, EC 4.2.3.12
   H(+) + triphosphate(4-) + 6-pyruvoyl-5,6,7,8-tetrahydropterin ⇌ H(+) + 7,8-dihydroneopterin 3'-triphosphate(4-)  (intracellular)
   Genes: UTI89_C3129 or MetaCyc_GHPQ_3106_MONOMER

29. 7,8-dihydroneopterin 3'-triphosphate acetaldehyde-lyase (6-carboxy-5,6,7,8-tetrahydropterin and triphosphate-forming), EC 4.1.2.50
   H(+) + H2O + 7,8-dihydroneopterin 3'-triphosphate(4-) ⇌ 2 H(+) + 6-carboxy-5,6,7,8-tetrahydropterin + triphosphate(4-) + acetaldehyde  (intracellular)
   Genes: UTI89_C3129

Genes: UTI89_C0054, UTI89_C1794, MetaCyc_GHPQ_53_MONOMER, UTI89_C2008, UTI89_C3863, MetaCyc_GHPQ_1992_MONOMER, MetaCyc_GHPQ_3826_MONOMER, UTI89_C1222, MetaCyc_GHPQ_1212_MONOMER, UTI89_C2600, MetaCyc_GHPQ_2582_MONOMER, UTI89_C3609, MetaCyc_GHPQ_3583_MONOMER, UTI89_C0156, MetaCyc_GHPQ_155_MONOMER, UTI89_C3494, MetaCyc_GHPQ_3469_MONOMER, UTI89_C2427, UTI89_C0402, UTI89_C3129, MetaCyc_GHPQ_3106_MONOMER, UTI89_C0780, UTI89_C0783, UTI89_C0784, UTI89_C0785, UTI89_C3140, UTI89_C0472, UTI89_C3164, MetaCyc_GHPQ_3140_MONOMER, MetaCyc_GHPQ_2052_MONOMER